1965549.0 (lanl/friendlyNets): Citrate cycle (TCA cycle)
Organism: Gemmiger sp. An120
7 reactions and 6 genes.
The model file names no subsystems; reactions are grouped by the subsystem or pathway that their identifiers have in BiGG, VMH, KEGG or MetaCyc, so a group may be only a fragment of its pathway.

1. Pyruvate:carbon-dioxide ligase (ADP-forming), EC 6.4.1.1
   ATP + Pyruvate + H2CO3 → Oxaloacetate + ADP + Phosphate + H+  (cytosol)
   Genes: WP_087172234.1

2. acetyl-CoA:oxaloacetate C-acetyltransferase (thioester-hydrolysing), EC 2.3.3.1, 2.3.3.16, 2.3.3.3
   H2O + Acetyl-CoA + Oxaloacetate → CoA + H+ + Citrate  (cytosol)
   Genes: WP_087172124.1 or WP_087172556.1

3. citrate hydro-lyase (cis-aconitate-forming), EC 4.2.1.3, 4.2.1.4
   Citrate ⇌ H2O + cis-Aconitate  (cytosol)
   Genes: WP_087170524.1

4. isocitrate hydro-lyase (cis-aconitate-forming), EC 4.2.1.3
   Isocitrate ⇌ cis-Aconitate + H2O  (cytosol)
   Genes: WP_087170524.1

5. (S)-malate hydro-lyase (fumarate-forming), EC 4.2.1.2
   L-Malate ⇌ H2O + Fumarate  (cytosol)
   Genes: WP_087169974.1

6. Isocitrate:NADP+ oxidoreductase (decarboxylating), EC 1.1.1.42
   Isocitrate + NADP ⇌ NADPH + H+ + Oxalosuccinate  (cytosol)
   Genes: WP_087172489.1

7. oxalosuccinate carboxy-lyase (2-oxoglutarate-forming), EC 1.1.1.42, 4.1.1.-
   Oxalosuccinate + H+ → 2-Oxoglutarate + CO2  (cytosol)
   Genes: WP_087172489.1

Genes: WP_087172489.1, WP_087172234.1, WP_087169974.1, WP_087170524.1, WP_087172124.1, WP_087172556.1